Vitamin B2 metabolism in Bacteroides vulgatus ERR1022411
Subsystem of AGORA2 Bacteroides vulgatus ERR1022411, a genome-scale metabolic model of Bacteroides vulgatus ERR1022411, version 2.01. It holds 11 reactions and 11 genes.

reaction | equation | compartment | EC | gene rule | PMID
3,4-Dihydroxy-2-butanone-4-phosphate synthase | D-ribulose 5-phosphate(2-) -> 3,4-dihydroxy-2-butanone 4-phosphate + Formate + H+ | cytosol | 4.1.99.12 | (ERR1022411.contigs.RAST.CDS.37 or ERR1022411.contigs.RAST.CDS.957) and ERR1022411.contigs.RAST.CDS.37 | -
riboflavin synthase | 4-(1-D-Ribitylamino)-5-aminouracil + 3,4-dihydroxy-2-butanone 4-phosphate -> 6,7-Dimethyl-8-(1-D-ribityl)lumazine + 2 H2O + phosphate | cytosol | 2.5.1.9 | ERR1022411.contigs.RAST.CDS.3642 | -
riboflavin synthase | 2 6,7-Dimethyl-8-(1-D-ribityl)lumazine -> 4-(1-D-Ribitylamino)-5-aminouracil + Riboflavin | cytosol | 2.5.1.9 | ERR1022411.contigs.RAST.CDS.2772 | -
Riboflavin Kinase | ATP + Riboflavin -> ADP + FMN + H+ | cytosol | 2.7.1.26 | ERR1022411.contigs.RAST.CDS.802 and ERR1022411.contigs.RAST.CDS.802 | -
FMN Adenylyltransferase | ATP + FMN + H+ -> FAD + Diphosphate | cytosol | 2.7.7.2 | ERR1022411.contigs.RAST.CDS.802 and ERR1022411.contigs.RAST.CDS.802 | -
GTP cyclohydrolase II | GTP + 3 H2O -> 2,5-Diamino-6-hydroxy-4-(5-phosphoribosylamino)-pyrimidine + Formate + 2 H+ + Diphosphate | cytosol | 3.5.4.25 | ERR1022411.contigs.RAST.CDS.37 | -
diaminohydroxyphosphoribosylaminopyrimidine deaminase | 2,5-Diamino-6-hydroxy-4-(5-phosphoribosylamino)-pyrimidine + H2O + H+ -> 5-Amino-6-(5-phosphoribosylamino)uracil + Ammonium | cytosol | 3.5.4.26 | ERR1022411.contigs.RAST.CDS.3148 and ERR1022411.contigs.RAST.CDS.3148 | -
5-amino-6-(5-phosphoribosylamino)uracil reductase | 5-Amino-6-(5-phosphoribosylamino)uracil + H+ + NADPH -> 5-Amino-6-(5-phosphoribitylamino)uracil + NADP+ | cytosol | 1.1.1.193 | ERR1022411.contigs.RAST.CDS.3148 | -
pyrimidine phosphatase | 5-Amino-6-(5-phosphoribitylamino)uracil + H2O -> 4-(1-D-Ribitylamino)-5-aminouracil + phosphate | cytosol | 3.1.3.- | - | -
GTP diphosphokinase | ATP + GTP -> AMP + Guanosine 3-diphosphate 5-triphosphate + H+ | cytosol | 2.7.6.5 | ERR1022411.contigs.RAST.CDS.2868 or ERR1022411.contigs.RAST.CDS.1583 | -
5-Nucleotidase (dTMP) | H2O + NMN -> phosphate + N-Ribosylnicotinamide | cytosol | 3.1.3.35, 3.1.3.5, 3.1.3.89 | ERR1022411.contigs.RAST.CDS.2778 or ERR1022411.contigs.RAST.CDS.2973 or ERR1022411.contigs.RAST.CDS.2972 | -